model_Tgondii (BioSystemsUM/merlinv4_paper): Retinol metabolism
Organism: Toxoplasma gondii ME49
8 reactions and 3 genes.

- H2O + 9-cis-Retinal + NAD+ <=> H+ + NADH + 9-cis-Retinoic acid in the inside. 9-cis-Retinal + NAD+ + H2O <=> 9-cis-Retinoic acid + NADH + H+ (EC 1.2.1.36), encoded by TGME49_222160. KEGG R08385.
- Bathorhodopsin <=> Lumirhodopsin in the inside. Bathorhodopsin <=> Lumirhodopsin, no gene assigned. KEGG R05041.
- Lumirhodopsin <=> Metarhodopsin in the inside. Lumirhodopsin <=> Metarhodopsin, no gene assigned. KEGG R06194.
- NAD+ + Retinol <=> H+ + Retinal + NADH in the inside. Retinol + NAD+ <=> Retinal + NADH + H+ (EC 1.1.1.105, 1.1.1.1), encoded by TGME49_311780. KEGG R02124.
- H2O + Retinal + NAD+ <=> H+ + NADH + Retinoate in the inside. Retinal + NAD+ + H2O <=> Retinoate + NADH + H+ (EC 1.2.1.36), encoded by TGME49_222160. KEGG R02123.
- Oxygen + H+ + NADPH + Retinoate <=> H2O + all-trans-5,6-Epoxyretinoic acid + NADP+ in the inside. Retinoate + NADPH + H+ + Oxygen <=> all-trans-5,6-Epoxyretinoic acid + NADP+ + H2O (EC 1.14.14.1), encoded by TGME49_315770. KEGG R08391.
- Oxygen + Retinoate + [Reduced NADPH---hemoprotein reductase] <=> H2O + [Oxidized NADPH---hemoprotein reductase] + all-trans-18-Hydroxyretinoic acid in the inside. Retinoate + [Reduced NADPH---hemoprotein reductase] + Oxygen <=> all-trans-18-Hydroxyretinoic acid + [Oxidized NADPH---hemoprotein reductase] + H2O (EC 1.14.14.1), encoded by TGME49_315770. KEGG R08390.
- Oxygen + Retinoate + [Reduced NADPH---hemoprotein reductase] <=> H2O + [Oxidized NADPH---hemoprotein reductase] + all-trans-4-Hydroxyretinoic acid in the inside. Retinoate + [Reduced NADPH---hemoprotein reductase] + Oxygen <=> all-trans-4-Hydroxyretinoic acid + [Oxidized NADPH---hemoprotein reductase] + H2O (EC 1.14.14.1), encoded by TGME49_315770. KEGG R08392.